No description (dengxiao01/model_contorl): Tryptophan metabolism
Organism: Xenopus tropicalis
5 reactions and 5 genes.
The model file names no subsystems; reactions are grouped by the subsystem or pathway that their identifiers have in BiGG, VMH, KEGG or MetaCyc, so a group may be only a fragment of its pathway.

reaction | equation | compartment | EC | gene rule | PMID
mnxr146593 | N-formyl-L-kynurenine <=> O2 + L-tryptophan | generic compartment 1 | 1.13.11.11, 1.13.11.52 | tdo2 | -
mnxr151079 | (2Z,4Z)-2-amino-3-carboxymuconate 6-semialdehyde <=> 3-hydroxyanthranilate + O2 | generic compartment 1 | 1.13.11.6 | haao | -
mnxr162453 | kynurenate + L-glutamate + H2O <=> 2-oxoglutarate + L-kynurenine | generic compartment 1 | 2.6.1.7 | got2;TGas123d19.1 | -
mnxr100947 | H(+) + L-kynurenine + O2 + NADPH <=> NADP(+) + 3-hydroxy-L-kynurenine + H2O | generic compartment 1 | 1.14.13.9 | kmo | -
mnxr190494 | acetoacetyl-CoA + CoA <=> 2 acetyl-CoA | generic compartment 1 | 2.3.1.16, 2.3.1.38, 2.3.1.9 | acat1 | -